Lipopolysaccharide biosynthesis in Escherichia coli KTE78
Subsystem of AGORA2 Escherichia coli KTE78, a genome-scale metabolic model of Escherichia coli KTE78, version 2.01. It holds 30 reactions and 33 genes.

1. 3-deoxy-D-manno-octulosonic-acid 8-phosphate synthease, reversible, EC 2.5.1.55
   D-Arabinose 5-phosphate + Water + Phosphoenolpyruvate <-> 3-Deoxy-D-manno-octulosonate 8-phosphate + hydrogenphosphate  (cytosol)
   Genes: A1US_RS13950

2. 3-deoxy-manno-octulosonate-8-phosphatase, EC 3.1.3.45
   Water + 3-Deoxy-D-manno-octulosonate 8-phosphate -> 3-Deoxy-D-manno-2-octulosonate + hydrogenphosphate  (cytosol)
   Genes: A1US_RS04195 or WP_000030006.1

3. 3-deoxy-manno-octulosonate cytidylyltransferase, EC 2.7.7.38
   CTP + 3-Deoxy-D-manno-2-octulosonate -> CMP-3-deoxy-D-manno-octulosonate + Diphosphate  (cytosol)
   Genes: (WP_001590681.1 or A1US_RS05435 or A1US_RS15530 or WP_000011612.1) or (A1US_RS19185 or A1US_RS13185 or WP_000922446.1)

4. 3-deoxy-D-manno-octulosonic acid transferase, EC 2.4.99.13
   CMP-3-deoxy-D-manno-octulosonate + KDO-lipid IV(A) <-> CMP + proton + KDO(2)-lipid IV(A)  (cytosol)

5. Endotoxin Synthesis (lauroyl transferase), EC 2.3.1.-
   Dodecanoyl-ACP (n-C12:0ACP) + KDO(2)-lipid IV(A) -> acyl carrier protein + KDO(2)-lipid IV(A) with laurate  (cytosol)
   Genes: A1US_RS14670 or A1US_RS08405 or A1US_RS11015

6. Endotoxin Synthesis (myristoyl transferase), EC 2.3.1.-
   KDO(2)-lipid IV(A) with laurate + Myristoyl-ACP (n-C14:0ACP) -> acyl carrier protein + KDO(2)-lipid (A)  (cytosol)

7. heptosyltransferase I (LPS core synthesis), EC 2.4.1.-
   ADP-L-glycero-D-manno-heptose + KDO(2)-lipid (A) -> ADP + proton + heptosyl-kdo2-lipidA  (cytosol)
   Genes: A1US_RS02125

8. heptosyltransferase II (LPS core synthesis), EC 2.4.1.-
   ADP-L-glycero-D-manno-heptose + heptosyl-kdo2-lipidA -> ADP + proton + heptosyl-heptosyl-kdo2-lipidA  (cytosol)
   Genes: A1US_RS02130

9. LPS heptose kinase I (LPS core synthesis), EC 2.7.1.166
   ATP + heptosyl-heptosyl-kdo2-lipidA -> ADP + proton + phospho-heptosyl-heptosyl-kdo2-lipidA  (cytosol)
   Genes: A1US_RS02090

10. heptosyltransferase III (LPS core synthesis), EC 2.4.1.-
   ADP-L-glycero-D-manno-heptose + phospho-heptosyl-heptosyl-kdo2-lipidA -> ADP + proton + heptosyl-phospho-heptosyl-heptosyl-kdo2-lipidA  (cytosol)
   Genes: A1US_RS02080

11. LPS heptose kinase II (LPS core synthesis), EC 2.7.1.167
   ATP + heptosyl-phospho-heptosyl-heptosyl-kdo2-lipidA -> ADP + proton + phospho-heptosyl-phospho-heptosyl-heptosyl-kdo2-lipidA  (cytosol)
   Genes: A1US_RS02105

12. 3-deoxy-D-manno-octulosonic acid transferase III (LPS core biosynthesis), EC 2.4.99.12
   CMP-3-deoxy-D-manno-octulosonate + phospho-heptosyl-phospho-heptosyl-heptosyl-kdo2-lipidA -> CMP + proton + kdo-phospho-heptosyl-phospho-heptosyl-heptosyl-kdo2-lipidA  (cytosol)

13. rhamnosyltransferase I (LPS core biosynthesis), EC 2.4.1.-
   dTDP-L-rhamnose + kdo-phospho-heptosyl-phospho-heptosyl-heptosyl-kdo2-lipidA -> dTDP + proton + inner core oligosaccharide lipid A (E coli)  (cytosol)

14. glucosyltransferase I (LPS core synthesis), EC 2.4.1.-
   inner core oligosaccharide lipid A (E coli) + UDPglucose -> glucosyl-inner core oligosaccharide lipid A + proton + UDP  (cytosol)
   Genes: A1US_RS02085

15. galactosyltransferase I (LPS core synthesis), EC 2.4.1.-
   glucosyl-inner core oligosaccharide lipid A + UDPglucose -> galactosyl-glucosyl-inner core oligosaccharide lipid A + proton + UDP  (cytosol)

16. glucosyltransferase II (LPS core synthesis), EC 2.4.1.-
   galactosyl-glucosyl-inner core oligosaccharide lipid A + UDPglucose -> glucosyl-galactosyl-glucosyl-inner core oligosaccharide lipid A + proton + UDP  (cytosol)

17. glucosyltransferase III (LPS core synthesis), EC 2.4.1.-
   glucosyl-galactosyl-glucosyl-inner core oligosaccharide lipid A + UDPglucose -> glucosyl-glucosyl-galactosyl-glucosyl-inner core oligosaccharide lipid A + proton + UDP  (cytosol)
   Genes: A1US_RS02110

18. heptosyltransferase IV (LPS core synthesis), EC 2.4.1.56
   ADP-L-glycero-D-manno-heptose + glucosyl-glucosyl-galactosyl-glucosyl-inner core oligosaccharide lipid A -> ADP + core oligosaccharide lipid A + proton  (cytosol)

19. 3-deoxy-D-manno-octulosonic acid transferase, EC 2.4.99.12
   CMP-3-deoxy-D-manno-octulosonate + 2,3,23-Tetrakis(beta-hydroxymyristoyl)-D-glucosaminyl-1,6-beta-D-glucosamine 1,4-bisphosphate -> CMP + proton + KDO-lipid IV(A)  (cytosol)

20. sedoheptulose 7-phosphate isomerase (reversible), EC 5.3.1.-
   Sedoheptulose 7-phosphate <-> D-Glycero-D-manno-heptose 7-phosphate  (cytosol)

21. D-glycero-D-manno-heptose 7-phosphate kinase, EC 2.7.1.167, 2.7.7.70
   ATP + D-Glycero-D-manno-heptose 7-phosphate -> ADP + D-Glycero-D-manno-heptose 1,7-bisphosphate + proton  (cytosol)

22. D-glycero-D-manno-heptose 1,7-bisphosphate phosphatase, EC 3.1.3.82, 3.1.3.83
   D-Glycero-D-manno-heptose 1,7-bisphosphate + Water -> D-Glycero-D-manno-heptose 1-phosphate + hydrogenphosphate  (cytosol)
   Genes: A1US_RS19055 or WP_001590243.1

23. D-glycero-D-manno-hepose 1-phosphate adenyltransferase, EC 2.7.1.167, 2.7.7.70
   ATP + D-Glycero-D-manno-heptose 1-phosphate + proton -> ADP-D-glycero-D-manno-heptose + Diphosphate  (cytosol)

24. ADP-D-glycero-D-manno-heptose epimerase, EC 5.1.3.20
   ADP-D-glycero-D-manno-heptose -> ADP-L-glycero-D-manno-heptose  (cytosol)
   Genes: A1US_RS02135 or WP_001589585.1

25. dTDP-4-dehydrorhamnose reductase, reversible, EC 1.1.1.133
   dTDP-4-dehydro-6-deoxy-L-mannose(2-) + proton + Nicotinamide adenine dinucleotide phosphate - reduced <-> dTDP-L-rhamnose + Nicotinamide adenine dinucleotide phosphate  (cytosol)
   Genes: A1US_RS10070 or A1US_RS10070

26. UDP-3-O-acetylglucosamine deacetylase, EC 3.5.1.108
   Water + UDP-3-O-(3-hydroxytetradecanoyl)-N-acetylglucosamine -> Acetate + UDP-3-O-(3-hydroxytetradecanoyl)-D-glucosamine  (cytosol)
   Genes: WP_000595482.1 or A1US_RS19560

27. UDP-3-O-(3-hydroxymyristoyl)glucosamine acyltransferase, EC 2.3.1.191
   (R)-3-Hydroxytetradecanoyl-[acyl-carrier protein] + UDP-3-O-(3-hydroxytetradecanoyl)-D-glucosamine -> acyl carrier protein + proton + UDP-2,3-bis(3-hydroxytetradecanoyl)glucosamine  (cytosol)
   Genes: A1US_RS19165

28. Lipid A disaccaride synthase, EC 2.4.1.182
   2,3-Bis(3-hydroxytetradecanoyl)-beta-D-glucosaminyl 1-phosphate + UDP-2,3-bis(3-hydroxytetradecanoyl)glucosamine -> proton + Lipid A Disaccharide + UDP  (cytosol)
   Genes: A1US_RS19150 or WP_000139675.1

29. Tetraacyldisaccharide 4kinase, EC 2.7.1.130
   ATP + Lipid A Disaccharide -> ADP + proton + 2,3,23-Tetrakis(beta-hydroxymyristoyl)-D-glucosaminyl-1,6-beta-D-glucosamine 1,4-bisphosphate  (cytosol)
   Genes: WP_001589966.1 or A1US_RS15545

30. UDP-sugar hydrolase, EC 3.6.1.45
   Water + UDP-2,3-bis(3-hydroxytetradecanoyl)glucosamine -> 2 proton + 2,3-Bis(3-hydroxytetradecanoyl)-beta-D-glucosaminyl 1-phosphate + UMP  (cytosol)
   Genes: A1US_RS17355